682148.3 (emmamglass/bacterialvaginosis_interactions): Sphingolipid metabolism
Organism: Gardnerella vaginalis 5-1
4 reactions and 1 gene.
The model file names no subsystems; reactions are grouped by the subsystem or pathway that their identifiers have in BiGG, VMH, KEGG or MetaCyc, so a group may be only a fragment of its pathway.
The model names genes by KEGG entries, such as vir:X953_15095. These are probably homologs, not this organism's own genes.

- Sulfatide + H2O <=> Cerebroside + Sulfate + H+ in the cytosol. Sulfatide sulfohydrolase (EC 3.1.6.1, 3.1.6.8), encoded by vir:X953_15095.
- Sphinganine + NADP <=> 3-Dehydrosphinganine + NADPH + H+ in the cytosol. Sphinganine:NADP+ 3-oxidoreductase (EC 1.1.1.102), no gene assigned.
- L-Serine + H+ + Palmitoyl-CoA <=> 3-Dehydrosphinganine + CoA + CO2 in the cytosol. Palmitoyl-CoA:L-serine C-palmitoyltransferase (decarboxylating) (EC 2.3.1.50), no gene assigned.
- Sphinganine + ATP <=> ADP + H+ + Sphinganine 1-phosphate in the cytosol. ATP:sphinganine 1-phosphotransferase (EC 2.7.1.91), no gene assigned.